1305786.3 (emmamglass/ProbioticsAndWomensHealth): Limonene and pinene degradation
Organism: Kingella kingae KK12
6 reactions and 4 genes.
The model file names no subsystems; reactions are grouped by the subsystem or pathway that their identifiers have in BiGG, VMH, KEGG or MetaCyc, so a group may be only a fragment of its pathway.
The model names genes by KEGG entries, such as kphy:AOZ06_24390. These are probably homologs, not this organism's own genes.

1. 4-isopropenyl-7-methyloxepan-2-one lactonohydrolase, EC 3.1.1.83
   (4S,7R)-4-Isopropenyl-7-methyl-2-oxo-oxepanone + H2O → (3S)-6-Hydroxy-3-isopropenyl-heptanoate + H+  (cytosol)
   Genes: kphy:AOZ06_24390 or lmoi:VV02_08280

2. limonene,NADPH:oxygen oxidoreductase, EC 1.14.13.107
   (+)-Limonene + NADPH + O2 + H+ → Limonene oxide + H2O + NADP  (cytosol)
   Genes: rha:RHA1_ro11046

3. (S)-limonene,NADH:oxygen oxidoreductase, EC 1.14.13.107
   Limonene + NADH + O2 + H+ → (4S)-Limonene-1,2-epoxide + H2O + NAD  (cytosol)
   Genes: rha:RHA1_ro11046

4. Limonene 1,2-Monooxygenase, EC 1.14.13.107
   NADH + O2 + H+ + (+)-Limonene → H2O + NAD + Limonene oxide  (cytosol)
   Genes: rha:RHA1_ro11046

5. (S)-limonene,NADPH:oxygen oxidoreductase, EC 1.14.13.107
   NADPH + O2 + H+ + Limonene → H2O + NADP + (4S)-Limonene-1,2-epoxide  (cytosol)
   Genes: rha:RHA1_ro11046

6. Perillyl-alcohol:NAD+ oxidoreductase, EC 1.1.1.144
   Perillyl alcohol + NAD ⇌ Perillaldehyde + NADH + H+  (cytosol)
   Genes: ag:AAC25032